Biosynthesis of nucleotide sugars - Solanum verrucosum
KEGG pathway sver01250
Organism: Solanum verrucosum (Eukaryotes > Plants > Eudicots > Nightshade family)
The steps and any description are KEGG's general ones. This genome's genes are matched to them by orthology.
Only part of this genome's gene assignments is listed here.
Class: Pathway map

[UDP-GlcNAc biosynthesis, eukaryotes, Fru-6P => UDP-GlcNAc (module M00892, complete in this genome)]
1. D-Fructose 6-phosphate => D-Glucosamine 6-phosphate. L-Glutamine + D-Fructose 6-phosphate <=> L-Glutamate + D-Glucosamine 6-phosphate (R00768, EC 2.6.1.16). Catalysed by glutamine---fructose-6-phosphate transaminase (isomerizing): 125814837.
2. D-Glucosamine 6-phosphate => N-Acetyl-D-glucosamine 6-phosphate. Acetyl-CoA + D-Glucosamine 6-phosphate <=> CoA + N-Acetyl-D-glucosamine 6-phosphate (R02058, EC 2.3.1.4). Catalysed by glucosamine-phosphate N-acetyltransferase: 125825305.
3. N-Acetyl-D-glucosamine 6-phosphate <=> N-Acetyl-alpha-D-glucosamine 1-phosphate (R08193, EC 5.4.2.3). Catalysed by phosphoacetylglucosamine mutase: 125826917.
4. N-Acetyl-alpha-D-glucosamine 1-phosphate => UDP-N-acetyl-alpha-D-glucosamine. UTP + N-Acetyl-alpha-D-glucosamine 1-phosphate <=> Diphosphate + UDP-N-acetyl-alpha-D-glucosamine (R00416, EC 2.7.7.23). Catalysed by UDP-N-acetylglucosamine/UDP-N-acetylgalactosamine diphosphorylase: 125836551.

[UDP-L-Rha biosynthesis, UDP-Glc => UDP-L-Rha (module M01021, complete in this genome)]
1. UDP-glucose => UDP-4-dehydro-6-deoxy-D-glucose. UDP-glucose <=> UDP-4-dehydro-6-deoxy-D-glucose + H2O (R00293, EC 4.2.1.76). Catalysed by UDP-glucose 4,6-dehydratase: 125826097.
2. UDP-4-dehydro-6-deoxy-D-glucose <=> UDP-4-keto-rhamnose (R08704, EC 1.1.1.-, 5.1.3.-). Catalysed by 3,5-epimerase/4-reductase: 125826840.
3. UDP-4-keto-rhamnose => UDP-L-rhamnose. UDP-4-keto-rhamnose + NADPH + H+ <=> UDP-L-rhamnose + NADP+ (R08705, EC 1.1.1.-). Catalysed by 3,5-epimerase/4-reductase: 125826840.

[UDP-GlcA biosynthesis, myo-inositol => GlcA => UDP-GlcA (module M00994, complete in this genome)]
1. myo-Inositol => D-Glucuronate. myo-Inositol + Oxygen <=> D-Glucuronate + H2O (R01184, EC 1.13.99.1). Catalysed by inositol oxygenase: 125829948.
2. D-Glucuronate => D-Glucuronate 1-phosphate. ATP + D-Glucuronate <=> ADP + D-Glucuronate 1-phosphate (R01476, EC 2.7.1.43). Catalysed by glucuronokinase: 125811038.
3. D-Glucuronate 1-phosphate => UDP-glucuronate. UTP + D-Glucuronate 1-phosphate <=> Diphosphate + UDP-glucuronate (R01381, EC 2.7.7.64). Catalysed by UDP-sugar pyrophosphorylase: 125834091.

[UDP-Glc biosynthesis, Glc => UDP-Glc (module M00549, complete in this genome)]
1. alpha-D-Glucose => alpha-D-Glucose 6-phosphate. ATP + alpha-D-Glucose <=> ADP + alpha-D-Glucose 6-phosphate (R01786, EC 2.7.1.1). Catalysed by hexokinase: 125822245, 125827667.
2. alpha-D-Glucose 6-phosphate => D-Glucose 1-phosphate. Reaction R00959.
3. D-Glucose 1-phosphate => UDP-glucose. UTP + D-Glucose 1-phosphate <=> Diphosphate + UDP-glucose (R00289, EC 2.7.7.64). Catalysed by UDP-sugar pyrophosphorylase: 125834091.

[UDP-L-Ara biosynthesis, L-Ala => UDP-L-Ala (module M00998, complete in this genome)]
1. L-Arabinose => beta-L-Arabinose 1-phosphate. ATP + L-Arabinose <=> ADP + beta-L-Arabinose 1-phosphate (R01754, EC 2.7.1.46). Catalysed by L-arabinokinase: 125826087.
2. beta-L-Arabinose 1-phosphate => UDP-L-arabinose. UTP + beta-L-Arabinose 1-phosphate <=> Diphosphate + UDP-L-arabinose (R03077, EC 2.7.7.64). Catalysed by UDP-sugar pyrophosphorylase: 125834091.

[GDP-Man biosynthesis, Man => GDP-Man (module M01015, complete in this genome)]
1. D-Mannose => D-Mannose 6-phosphate. ATP + D-Mannose <=> ADP + D-Mannose 6-phosphate (R01326, EC 2.7.1.1). Catalysed by hexokinase: 125822245, 125827667.
2. D-Mannose 6-phosphate <=> D-Mannose 1-phosphate (R01818, EC 5.4.2.8). Catalysed by phosphomannomutase: 125831513.
3. D-Mannose 1-phosphate => GDP-mannose. Reaction R00885.

[GDP-L-Fuc biosynthesis, L-Fuc => GDP-L-Fuc (module M01001, complete in this genome)]
1. L-Fucose => L-Fucose 1-phosphate. ATP + L-Fucose <=> ADP + L-Fucose 1-phosphate (R03161, EC 2.7.1.52). Catalysed by fucokinase / fucose-1-phosphate guanylyltransferase: 125815264.
2. L-Fucose 1-phosphate => GDP-L-fucose. GTP + L-Fucose 1-phosphate <=> Diphosphate + GDP-L-fucose (R01951, EC 2.7.7.30). Catalysed by fucokinase / fucose-1-phosphate guanylyltransferase: 125815264.

[Further reactions]
N-Acetyl-alpha-D-galactosamine 1-phosphate => UDP-N-acetyl-D-galactosamine. UTP + N-Acetyl-alpha-D-galactosamine 1-phosphate <=> Diphosphate + UDP-N-acetyl-D-galactosamine (R10183, EC 2.7.7.83). Catalysed by UDP-N-acetylglucosamine/UDP-N-acetylgalactosamine diphosphorylase: 125836551.
3-Deoxy-D-manno-octulosonate => CMP-3-deoxy-D-manno-octulosonate. CTP + 3-Deoxy-D-manno-octulosonate <=> Diphosphate + CMP-3-deoxy-D-manno-octulosonate (R03351, EC 2.7.7.38). Catalysed by 3-deoxy-manno-octulosonate cytidylyltransferase (CMP-KDO synthetase): 125821201.
UDP-glucuronate => UDP-D-xylose. UDP-glucuronate <=> UDP-D-xylose + CO2 (R01384, EC 4.1.1.35). Catalysed by UDP-apiose/xylose synthase: 125808027.
GDP-4-dehydro-6-deoxy-D-mannose => GDP-L-fucose. GDP-L-fucose + NADP+ <=> GDP-4-dehydro-6-deoxy-D-mannose + NADPH + H+ (R05692, EC 1.1.1.271). Catalysed by GDP-L-fucose synthase: 125824596.
UDP-glucose <=> UDP-alpha-D-galactose (R00291, EC 5.1.3.2). Catalysed by UDP-glucose 4-epimerase: 125827034.
D-Glucose 1-phosphate => ADP-glucose. ATP + D-Glucose 1-phosphate <=> Diphosphate + ADP-glucose (R00948, EC 2.7.7.27). Catalysed by glucose-1-phosphate adenylyltransferase: 125816648.
UDP-glucose => UDP-6-sulfoquinovose. UDP-glucose + Sulfite <=> UDP-6-sulfoquinovose + H2O (R05775, EC 3.13.1.1). Catalysed by UDP-sulfoquinovose synthase: 125838830.
UDP-glucuronate => UDP-apiose. UDP-glucuronate <=> UDP-apiose + CO2 (R01386). Catalysed by UDP-apiose/xylose synthase: 125808027.
UDP-L-arabinose <=> UDP-L-arabinofuranose (R09009, EC 5.4.99.30). Catalysed by reversibly glycosylated polypeptide / UDP-arabinopyranose mutase: 125824061.
D-Fructose => D-Fructose 6-phosphate. ATP + D-Fructose <=> ADP + D-Fructose 6-phosphate (R00760, EC 2.7.1.1, 2.7.1.4). Catalysed by hexokinase: 125822245, 125827667; fructokinase: 125822904.
D-Glucosamine => D-Glucosamine 6-phosphate. ATP + D-Glucosamine <=> ADP + D-Glucosamine 6-phosphate (R01961, EC 2.7.1.1). Catalysed by hexokinase: 125822245, 125827667.
D-Galacturonate => 1-Phospho-alpha-D-galacturonate. ATP + D-Galacturonate <=> ADP + 1-Phospho-alpha-D-galacturonate (R01980, EC 2.7.1.44). Catalysed by galacturonokinase: 125808537.
N-Acetyl-D-galactosamine => N-Acetyl-alpha-D-galactosamine 1-phosphate. N-Acetyl-D-galactosamine + ATP <=> N-Acetyl-alpha-D-galactosamine 1-phosphate + ADP (R08967, EC 2.7.1.157). Catalysed by N-acetylgalactosamine kinase: 125829020.

[Modules complete in this genome]
UDP-Glc biosynthesis, Glc => UDP-Glc (M00549)
UDP-GlcNAc biosynthesis, eukaryotes, Fru-6P => UDP-GlcNAc (M00892)
UDP-L-Ara biosynthesis, L-Ala => UDP-L-Ala (M00998)
UDP-L-Rha biosynthesis, UDP-Glc => UDP-L-Rha (M01021)
UDP-GlcA biosynthesis, myo-inositol => GlcA => UDP-GlcA (M00994)
UDP-GlcNAc biosynthesis, GlcNAc => UDP-GlcNAc (M01003)
GDP-Man biosynthesis, Man => GDP-Man (M01015)
GDP-L-Fuc biosynthesis, L-Fuc => GDP-L-Fuc (M01001)
GDP-Man biosynthesis, Fru-6P => GDP-Man (M01000)
